# Fatty acid biosynthesis - Chlamydia trachomatis G/11222
KEGG pathway ctq00061
Organism: Chlamydia trachomatis G/11222 (Prokaryotes > Bacteria > Chlamydiota > Chlamydia)
Derived from the reference map by orthology, which does not show that the pathway is active here.
Class: Metabolism > Lipid metabolism

Fatty acid biosynthesis, elongation (module M00083, complete in this genome):
Step 1: Acetyl-[acyl-carrier protein] + Malonyl-[acyl-carrier protein] => Acetoacetyl-[acp]. Acetyl-[acyl-carrier protein] + Malonyl-[acyl-carrier protein] <=> Acetoacetyl-[acp] + CO2 + Acyl-carrier protein (R04355, EC 2.3.1.179). Catalysed by 3-oxoacyl-[acyl-carrier-protein] synthase II: G11222_04100.
Step 2: Acetoacetyl-[acp] <=> (3R)-3-Hydroxybutanoyl-[acyl-carrier protein]. (3R)-3-Hydroxybutanoyl-[acyl-carrier protein] + NADP+ <=> Acetoacetyl-[acp] + NADPH + H+ (R04533, EC 1.1.1.100). Catalysed by 3-oxoacyl-[acyl-carrier protein] reductase: fabG (G11222_01215).
Step 3: (3R)-3-Hydroxybutanoyl-[acyl-carrier protein] <=> But-2-enoyl-[acyl-carrier protein]. (3R)-3-Hydroxybutanoyl-[acyl-carrier protein] <=> But-2-enoyl-[acyl-carrier protein] + H2O (R04428, EC 4.2.1.59). Catalysed by 3-hydroxyacyl-[acyl-carrier-protein] dehydratase: fabZ (G11222_02800).
Step 4: But-2-enoyl-[acyl-carrier protein] <=> Butyryl-[acp]. Butyryl-[acp] + NAD+ <=> But-2-enoyl-[acyl-carrier protein] + NADH + H+ (R04429, EC 1.3.1.9). Catalysed by enoyl-[acyl-carrier protein] reductase I: G11222_00545. Alternatively: Butyryl-[acp] + NADP+ <=> But-2-enoyl-[acyl-carrier protein] + NADPH + H+ (R04430, EC 1.3.1.10). Catalysed by enoyl-[acyl-carrier protein] reductase I: G11222_00545.
Step 5: Butyryl-[acp] + Malonyl-[acyl-carrier protein] => 3-Oxohexanoyl-[acp]. Butyryl-[acp] + Malonyl-[acyl-carrier protein] <=> 3-Oxohexanoyl-[acp] + CO2 + Acyl-carrier protein (R04952, EC 2.3.1.179). Catalysed by 3-oxoacyl-[acyl-carrier-protein] synthase II: G11222_04100.
Step 6: 3-Oxohexanoyl-[acp] <=> (3R)-3-Hydroxyhexanoyl-[acyl-carrier protein]. (3R)-3-Hydroxyhexanoyl-[acyl-carrier protein] + NADP+ <=> 3-Oxohexanoyl-[acp] + NADPH + H+ (R04953, EC 1.1.1.100). Catalysed by 3-oxoacyl-[acyl-carrier protein] reductase: fabG.
Step 7: (3R)-3-Hydroxyhexanoyl-[acyl-carrier protein] <=> trans-Hex-2-enoyl-[acp]. (3R)-3-Hydroxyhexanoyl-[acyl-carrier protein] <=> trans-Hex-2-enoyl-[acp] + H2O (R04954, EC 4.2.1.59). Catalysed by 3-hydroxyacyl-[acyl-carrier-protein] dehydratase: fabZ.
Step 8: trans-Hex-2-enoyl-[acp] <=> Hexanoyl-[acp]. Hexanoyl-[acp] + NAD+ <=> trans-Hex-2-enoyl-[acp] + NADH + H+ (R04955, EC 1.3.1.9). Catalysed by enoyl-[acyl-carrier protein] reductase I: G11222_00545. Alternatively: Hexanoyl-[acp] + NADP+ <=> trans-Hex-2-enoyl-[acp] + NADPH + H+ (R04956, EC 1.3.1.10). Catalysed by enoyl-[acyl-carrier protein] reductase I: G11222_00545.
Step 9: Hexanoyl-[acp] + Malonyl-[acyl-carrier protein] => 3-Oxooctanoyl-[acp]. Hexanoyl-[acp] + Malonyl-[acyl-carrier protein] <=> 3-Oxooctanoyl-[acp] + CO2 + Acyl-carrier protein (R04957, EC 2.3.1.179). Catalysed by 3-oxoacyl-[acyl-carrier-protein] synthase II: G11222_04100.
Step 10: 3-Oxooctanoyl-[acp] <=> (3R)-3-Hydroxyoctanoyl-[acyl-carrier protein]. (3R)-3-Hydroxyoctanoyl-[acyl-carrier protein] + NADP+ <=> 3-Oxooctanoyl-[acp] + NADPH + H+ (R04536, EC 1.1.1.100). Catalysed by 3-oxoacyl-[acyl-carrier protein] reductase: fabG.
Step 11: (3R)-3-Hydroxyoctanoyl-[acyl-carrier protein] <=> trans-Oct-2-enoyl-[acp]. (3R)-3-Hydroxyoctanoyl-[acyl-carrier protein] <=> trans-Oct-2-enoyl-[acp] + H2O (R04537, EC 4.2.1.59). Catalysed by 3-hydroxyacyl-[acyl-carrier-protein] dehydratase: fabZ.
Step 12: trans-Oct-2-enoyl-[acp] <=> Octanoyl-[acp]. Octanoyl-[acp] + NAD+ <=> trans-Oct-2-enoyl-[acp] + NADH + H+ (R04958, EC 1.3.1.9). Catalysed by enoyl-[acyl-carrier protein] reductase I: G11222_00545. Alternatively: Octanoyl-[acp] + NADP+ <=> trans-Oct-2-enoyl-[acp] + NADPH + H+ (R04959, EC 1.3.1.10). Catalysed by enoyl-[acyl-carrier protein] reductase I: G11222_00545.
Step 13: Octanoyl-[acp] + Malonyl-[acyl-carrier protein] => 3-Oxodecanoyl-[acp]. Octanoyl-[acp] + Malonyl-[acyl-carrier protein] <=> 3-Oxodecanoyl-[acp] + CO2 + Acyl-carrier protein (R04960, EC 2.3.1.179). Catalysed by 3-oxoacyl-[acyl-carrier-protein] synthase II: G11222_04100.
Step 14: 3-Oxodecanoyl-[acp] <=> (3R)-3-Hydroxydecanoyl-[acyl-carrier protein]. (3R)-3-Hydroxydecanoyl-[acyl-carrier protein] + NADP+ <=> 3-Oxodecanoyl-[acp] + NADPH (R04534, EC 1.1.1.100). Catalysed by 3-oxoacyl-[acyl-carrier protein] reductase: fabG.
Step 15: (3R)-3-Hydroxydecanoyl-[acyl-carrier protein] <=> trans-Dec-2-enoyl-[acp]. (3R)-3-Hydroxydecanoyl-[acyl-carrier protein] <=> trans-Dec-2-enoyl-[acp] + H2O (R04535, EC 4.2.1.59). Catalysed by 3-hydroxyacyl-[acyl-carrier-protein] dehydratase: fabZ.
Step 16: trans-Dec-2-enoyl-[acp] <=> Decanoyl-[acp]. Decanoyl-[acp] + NAD+ <=> trans-Dec-2-enoyl-[acp] + NADH + H+ (R04961, EC 1.3.1.9). Catalysed by enoyl-[acyl-carrier protein] reductase I: G11222_00545. Alternatively: Decanoyl-[acp] + NADP+ <=> trans-Dec-2-enoyl-[acp] + NADPH + H+ (R04962, EC 1.3.1.10). Catalysed by enoyl-[acyl-carrier protein] reductase I: G11222_00545.
Step 17: Decanoyl-[acp] + Malonyl-[acyl-carrier protein] => 3-Oxododecanoyl-[acp]. Decanoyl-[acp] + Malonyl-[acyl-carrier protein] <=> 3-Oxododecanoyl-[acp] + CO2 + Acyl-carrier protein (R04963, EC 2.3.1.179). Catalysed by 3-oxoacyl-[acyl-carrier-protein] synthase II: G11222_04100.
Step 18: 3-Oxododecanoyl-[acp] <=> (3R)-3-Hydroxydodecanoyl-[acyl-carrier protein]. (3R)-3-Hydroxydodecanoyl-[acyl-carrier protein] + NADP+ <=> 3-Oxododecanoyl-[acp] + NADPH + H+ (R04964, EC 1.1.1.100). Catalysed by 3-oxoacyl-[acyl-carrier protein] reductase: fabG.
Step 19: (3R)-3-Hydroxydodecanoyl-[acyl-carrier protein] <=> trans-Dodec-2-enoyl-[acp]. (3R)-3-Hydroxydodecanoyl-[acyl-carrier protein] <=> trans-Dodec-2-enoyl-[acp] + H2O (R04965, EC 4.2.1.59). Catalysed by 3-hydroxyacyl-[acyl-carrier-protein] dehydratase: fabZ.
Step 20: trans-Dodec-2-enoyl-[acp] <=> Dodecanoyl-[acyl-carrier protein]. Dodecanoyl-[acyl-carrier protein] + NAD+ <=> trans-Dodec-2-enoyl-[acp] + NADH + H+ (R04724, EC 1.3.1.9). Catalysed by enoyl-[acyl-carrier protein] reductase I: G11222_00545. Alternatively: Dodecanoyl-[acyl-carrier protein] + NADP+ <=> trans-Dodec-2-enoyl-[acp] + NADPH + H+ (R04725, EC 1.3.1.10). Catalysed by enoyl-[acyl-carrier protein] reductase I: G11222_00545.
Step 21: Dodecanoyl-[acyl-carrier protein] + Malonyl-[acyl-carrier protein] => 3-Oxotetradecanoyl-[acp]. Dodecanoyl-[acyl-carrier protein] + Malonyl-[acyl-carrier protein] <=> 3-Oxotetradecanoyl-[acp] + CO2 + Acyl-carrier protein (R04726, EC 2.3.1.179). Catalysed by 3-oxoacyl-[acyl-carrier-protein] synthase II: G11222_04100.
Step 22: 3-Oxotetradecanoyl-[acp] <=> (3R)-3-Hydroxytetradecanoyl-[acyl-carrier protein]. (3R)-3-Hydroxytetradecanoyl-[acyl-carrier protein] + NADP+ <=> 3-Oxotetradecanoyl-[acp] + NADPH + H+ (R04566, EC 1.1.1.100). Catalysed by 3-oxoacyl-[acyl-carrier protein] reductase: fabG.
Step 23: (3R)-3-Hydroxytetradecanoyl-[acyl-carrier protein] <=> trans-Tetradec-2-enoyl-[acp]. (3R)-3-Hydroxytetradecanoyl-[acyl-carrier protein] <=> trans-Tetradec-2-enoyl-[acp] + H2O (R04568, EC 4.2.1.59). Catalysed by 3-hydroxyacyl-[acyl-carrier-protein] dehydratase: fabZ.
Step 24: trans-Tetradec-2-enoyl-[acp] <=> Tetradecanoyl-[acp]. Tetradecanoyl-[acp] + NAD+ <=> trans-Tetradec-2-enoyl-[acp] + NADH + H+ (R04966, EC 1.3.1.9). Catalysed by enoyl-[acyl-carrier protein] reductase I: G11222_00545. Alternatively: Tetradecanoyl-[acp] + NADP+ <=> trans-Tetradec-2-enoyl-[acp] + NADPH + H+ (R04967, EC 1.3.1.10). Catalysed by enoyl-[acyl-carrier protein] reductase I: G11222_00545.
Step 25: Tetradecanoyl-[acp] + Malonyl-[acyl-carrier protein] => 3-Oxohexadecanoyl-[acp]. Tetradecanoyl-[acp] + Malonyl-[acyl-carrier protein] <=> 3-Oxohexadecanoyl-[acp] + CO2 + Acyl-carrier protein (R04968, EC 2.3.1.179). Catalysed by 3-oxoacyl-[acyl-carrier-protein] synthase II: G11222_04100.
Step 26: 3-Oxohexadecanoyl-[acp] <=> (3R)-3-Hydroxypalmitoyl-[acyl-carrier protein]. (3R)-3-Hydroxypalmitoyl-[acyl-carrier protein] + NADP+ <=> 3-Oxohexadecanoyl-[acp] + NADPH + H+ (R04543, EC 1.1.1.100). Catalysed by 3-oxoacyl-[acyl-carrier protein] reductase: fabG.
Step 27: (3R)-3-Hydroxypalmitoyl-[acyl-carrier protein] <=> trans-Hexadec-2-enoyl-[acp]. (3R)-3-Hydroxypalmitoyl-[acyl-carrier protein] <=> trans-Hexadec-2-enoyl-[acp] + H2O (R04544, EC 4.2.1.59). Catalysed by 3-hydroxyacyl-[acyl-carrier-protein] dehydratase: fabZ.
Step 28: trans-Hexadec-2-enoyl-[acp] <=> Hexadecanoyl-[acp]. Hexadecanoyl-[acp] + NAD+ <=> trans-Hexadec-2-enoyl-[acp] + NADH + H+ (R04969, EC 1.3.1.9). Catalysed by enoyl-[acyl-carrier protein] reductase I: G11222_00545. Alternatively: Hexadecanoyl-[acp] + NADP+ <=> trans-Hexadec-2-enoyl-[acp] + NADPH + H+ (R04970, EC 1.3.1.10). Catalysed by enoyl-[acyl-carrier protein] reductase I: G11222_00545.

Fatty acid biosynthesis, initiation (module M00082, complete in this genome):
Step 1: Acetyl-CoA <=> Malonyl-CoA. ATP + Acetyl-CoA + HCO3- <=> ADP + Orthophosphate + Malonyl-CoA (R00742, EC 6.4.1.2). Catalysed by acetyl-CoA carboxylase, biotin carboxylase subunit: G11222_00645; acetyl-CoA carboxylase carboxyl transferase subunit alpha: G11222_01360; acetyl-CoA carboxylase carboxyl transferase subunit beta: G11222_01505; acetyl-CoA carboxylase biotin carboxyl carrier protein: G11222_00640.
Step 2: Malonyl-CoA => Malonyl-[acyl-carrier protein]. Malonyl-CoA + Acyl-carrier protein <=> CoA + Malonyl-[acyl-carrier protein] (R01626, EC 2.3.1.39). Catalysed by [acyl-carrier-protein] S-malonyltransferase: G11222_01220.
Step 3: From the substrate of step 1: Acetyl-CoA => Acetyl-[acyl-carrier protein]. Reaction R01624. No gene is listed for this step.
Step 4: Acetyl-[acyl-carrier protein] + Malonyl-[acyl-carrier protein] => Acetoacetyl-[acp]. Reaction R04355 (G11222_04100), as in step 1 of module M00083.
Alternative to steps 3-4: Acetyl-CoA + Malonyl-[acyl-carrier protein] => Acetoacetyl-[acp]. Acetyl-CoA + Malonyl-[acyl-carrier protein] <=> Acetoacetyl-[acp] + CoA + CO2 (R10707, EC 2.3.1.180). Catalysed by 3-oxoacyl-[acyl-carrier-protein] synthase III: G11222_01225.

Further reactions:
Acyl-[acyl-carrier protein] + Malonyl-[acyl-carrier protein] => 3-Oxoacyl-[acyl-carrier protein]. Acyl-[acyl-carrier protein] + Malonyl-[acyl-carrier protein] <=> 3-Oxoacyl-[acyl-carrier protein] + CO2 + Acyl-carrier protein (R02768, EC 2.3.1.179). Catalysed by 3-oxoacyl-[acyl-carrier-protein] synthase II: G11222_04100.
3-Oxoacyl-[acyl-carrier protein] <=> (3R)-3-Hydroxyacyl-[acyl-carrier protein]. (3R)-3-Hydroxyacyl-[acyl-carrier protein] + NADP+ <=> 3-Oxoacyl-[acyl-carrier protein] + NADPH + H+ (R02767, EC 1.1.1.100). Catalysed by 3-oxoacyl-[acyl-carrier protein] reductase: fabG.
(3R)-3-Hydroxyacyl-[acyl-carrier protein] <=> trans-2,3-Dehydroacyl-[acyl-carrier protein]. (3R)-3-Hydroxyacyl-[acyl-carrier protein] <=> trans-2,3-Dehydroacyl-[acyl-carrier protein] + H2O (R10208, EC 4.2.1.59). Catalysed by 3-hydroxyacyl-[acyl-carrier-protein] dehydratase: fabZ.
trans-2,3-Dehydroacyl-[acyl-carrier protein] <=> Acyl-[acyl-carrier protein]. Acyl-[acyl-carrier protein] + NAD+ <=> trans-2,3-Dehydroacyl-[acyl-carrier protein] + NADH + H+ (R01403, EC 1.3.1.9). Catalysed by enoyl-[acyl-carrier protein] reductase I: G11222_00545.
trans-2,3-Dehydroacyl-[acyl-carrier protein] <=> Acyl-[acyl-carrier protein]. Acyl-[acyl-carrier protein] + NADP+ <=> trans-2,3-Dehydroacyl-[acyl-carrier protein] + NADPH + H+ (R01404, EC 1.3.1.10). Catalysed by enoyl-[acyl-carrier protein] reductase I: G11222_00545.
Hexadecanoyl-[acp] + Malonyl-[acyl-carrier protein] => 3-Oxostearoyl-[acp]. Hexadecanoyl-[acp] + Malonyl-[acyl-carrier protein] <=> 3-Oxostearoyl-[acp] + Acyl-carrier protein + CO2 (R07762, EC 2.3.1.179). Catalysed by 3-oxoacyl-[acyl-carrier-protein] synthase II: G11222_04100.
3-Oxostearoyl-[acp] <=> (3R)-3-Hydroxyoctadecanoyl-[acyl-carrier protein]. 3-Oxostearoyl-[acp] + NADPH + H+ <=> (3R)-3-Hydroxyoctadecanoyl-[acyl-carrier protein] + NADP+ (R07763, EC 1.1.1.100). Catalysed by 3-oxoacyl-[acyl-carrier protein] reductase: fabG.
(3R)-3-Hydroxyoctadecanoyl-[acyl-carrier protein] <=> (2E)-Octadecenoyl-[acp]. (3R)-3-Hydroxyoctadecanoyl-[acyl-carrier protein] <=> (2E)-Octadecenoyl-[acp] + H2O (R07764, EC 2.3.1.-, 4.2.1.-). Catalysed by 3-hydroxyacyl-[acyl-carrier-protein] dehydratase: fabZ.
(2E)-Octadecenoyl-[acp] <=> Octadecanoyl-[acyl-carrier protein]. (2E)-Octadecenoyl-[acp] + NADH + H+ <=> Octadecanoyl-[acyl-carrier protein] + NAD+ (R07765, EC 1.3.1.9). Catalysed by enoyl-[acyl-carrier protein] reductase I: G11222_00545.

Other genes on the map:
acpP (G11222_01210): acyl carrier protein [K02078]

Compounds on the reference map, across all species:
Acetyl-CoA; Malonyl-CoA; Palmitoyl-CoA; Acyl-[acyl-carrier protein]; Acyl-carrier protein; Hexadecanoic acid; Malonate; Long-chain fatty acid; 3-Oxoacyl-[acyl-carrier protein]; trans-2,3-Dehydroacyl-[acyl-carrier protein]; (9Z)-Octadecenoic acid; Oleoyl-[acyl-carrier protein]; Malonyl-[acyl-carrier protein]; (3R)-3-Hydroxyacyl-[acyl-carrier protein]; Octadecanoic acid; Decanoic acid; Dodecanoic acid; Long-chain acyl-CoA; Acetyl-[acyl-carrier protein]; Octadecanoyl-[acyl-carrier protein]; cis-Dec-3-enoyl-[acp]; But-2-enoyl-[acyl-carrier protein]; (3R)-3-Hydroxybutanoyl-[acyl-carrier protein]; (3R)-3-Hydroxydecanoyl-[acyl-carrier protein]; (3R)-3-Hydroxyoctanoyl-[acyl-carrier protein]; (3R)-3-Hydroxypalmitoyl-[acyl-carrier protein]; (3R)-3-Hydroxytetradecanoyl-[acyl-carrier protein]; Dodecanoyl-[acyl-carrier protein]; Acetoacetyl-[acp]; Butyryl-[acp]; 3-Oxohexanoyl-[acp]; (3R)-3-Hydroxyhexanoyl-[acyl-carrier protein]; trans-Hex-2-enoyl-[acp]; Hexanoyl-[acp]; 3-Oxooctanoyl-[acp]; trans-Oct-2-enoyl-[acp]; Octanoyl-[acp]; 3-Oxodecanoyl-[acp]; trans-Dec-2-enoyl-[acp]; Decanoyl-[acp]; 3-Oxododecanoyl-[acp]; (3R)-3-Hydroxydodecanoyl-[acyl-carrier protein]; trans-Dodec-2-enoyl-[acp]; 3-Oxotetradecanoyl-[acp]; trans-Tetradec-2-enoyl-[acp]; Tetradecanoyl-[acp]; 3-Oxohexadecanoyl-[acp]; trans-Hexadec-2-enoyl-[acp]; Hexadecanoyl-[acp]; Octanoic acid; Tetradecanoic acid; (9Z)-Hexadecenoic acid; 3-Oxostearoyl-[acp]; (3R)-3-Hydroxyoctadecanoyl-[acyl-carrier protein]; (2E)-Octadecenoyl-[acp]; Hexadecenoyl-[acyl-carrier protein]; Long-chain acyl-[acyl-carrier protein]; n-7 Unsaturated acyl-[acyl-carrier protein]

Modules complete in this genome:
Fatty acid biosynthesis, initiation (M00082)
Fatty acid biosynthesis, elongation (M00083)

Related pathways:
Citrate cycle (TCA cycle); Mycolic acid biosynthesis; Glycerolipid metabolism; Glycerophospholipid metabolism; Pyruvate metabolism; Lipoic acid metabolism
